pyrimidine deoxyribonucleotides biosynthesis from CTP in an organism or community that the file does not name
Subsystem of filtered-Reactions.tbl (DriesClose/Validation-PaRMMoSaHN), a genome-scale metabolic model of an organism or community that the file does not name. It holds 37 reactions and 17 genes.

reaction | equation | compartment | EC | gene rule | PMID
ATP phosphohydrolase (protein-secreting) | H2O + ATP => Phosphate + H+ + ADP | cytosol | 7.1.2.2, 3.6.3.14 | (HFBJIN_02365 and HFBJIN_02375) or HFBJIN_01595 or HFBJIN_05650 or HFBJIN_06370 or HFBJIN_10895 or HFBJIN_11160 or HFBJIN_14435 or HFBJIN_14440 or HFBJIN_17135 or HFBJIN_17180 | -
ATP:2'-deoxy-5-hydroxymethylcytidine-5'-diphosphate phosphotransferase | ATP + 2'-Deoxy-5-hydroxymethylcytidine-5'-diphosphate <=> ADP + 2'-Deoxy-5-hydroxymethylcytidine-5'-triphosphate | cytosol | 2.7.4.6 | HFBJIN_01030 | -
ATP:UDP phosphotransferase | ATP + UDP <=> ADP + UTP | cytosol | 2.7.4.6 | HFBJIN_01030 | -
UTP phosphohydrolase | H2O + UTP => Phosphate + H+ + UDP | cytosol | 3.6.1.15 | - | -
ATP:GDP phosphotransferase | ATP + GDP <=> ADP + GTP | cytosol | 2.7.4.6 | HFBJIN_01030 | -
GTP phosphohydrolase (vesicle-releasing) | H2O + GTP => Phosphate + H+ + GDP | cytosol | 3.6.1.15 | - | -
Thiamin diphosphate phosphohydrolase | H2O + TPP => Phosphate + 2 H+ + Thiamine phosphate | cytosol | 3.6.1.15 | - | -
dCMP aminohydrolase | H2O + H+ + dCMP => NH3 + dUMP | cytosol | 3.5.4.12 | HFBJIN_02325 | -
ATP:dUMP phosphotransferase | H+ + ATP + dUMP <=> ADP + dUDP | cytosol | 2.7.4.12, 2.7.4.13, 2.7.4.9 | HFBJIN_00725 | -
ATP:dUDP phosphotransferase | ATP + dUDP <=> ADP + dUTP | cytosol | 2.7.4.6 | HFBJIN_01030 | -
dUTP nucleotidohydrolase | H2O + dUTP => Phosphate + H+ + dUDP | cytosol | 3.6.1.15 | - | -
5,10-Methylenetetrahydrofolate:dUMP C-methyltransferase | 5-10-Methylenetetrahydrofolate + dUMP => Dihydrofolate + dTMP | cytosol | 2.1.1.45 | HFBJIN_25350 | -
ATP:dTMP phosphotransferase | H+ + ATP + dTMP <=> ADP + dTDP | cytosol | 2.7.4.12, 2.7.4.13, 2.7.4.9 | HFBJIN_00725 | -
ATP:dTDP phosphotransferase | ATP + dTDP <=> ADP + TTP | cytosol | 2.7.4.6 | HFBJIN_01030 | -
NUCLEOSIDE-TRIPHOSPHATASE-RXN | H2O + TTP => Phosphate + H+ + dTDP | cytosol | 3.6.1.15 | - | -
TMDSf | 5-10-Methylenetetrahydrofolate + dUMP + FMNH2 <=> H+ + FMN + Tetrahydrofolate + dTMP | cytosol | 2.1.1.45 | HFBJIN_25350 | -
nucleoside-triphosphatase (XTP) | H2O + XTP => Phosphate + H+ + XDP | cytosol | 3.6.1.15 | - | -
dCMP deaminase (CMP) | H2O + H+ + CMP => NH3 + UMP | cytosol | 3.5.4.12 | HFBJIN_02325 | -
ATP:nucleoside-diphosphate phosphotransferase | ATP + NDP <=> ADP + NTP | cytosol | 2.7.4.6 | HFBJIN_01030 | -
NTP phosphohydrolase | H2O + NTP => Phosphate + H+ + NDP | cytosol | 3.6.1.15 | - | -
CTP phosphohydrolase | H2O + CTP => Phosphate + H+ + CDP | cytosol | 3.6.1.15 | - | -
ATP:CDP phosphotransferase | ATP + CDP <=> ADP + CTP | cytosol | 2.7.4.6 | HFBJIN_01030 | -
2'-Deoxycytidine diphosphate:oxidized-thioredoxin 2'-oxidoreductase | CDP + trdrd => H2O + dCDP + trdox | cytosol | 1.17.4.1 | HFBJIN_01145 and HFBJIN_01150 | -
ATP:dCDP phosphotransferase | ATP + dCDP <=> ADP + dCTP | cytosol | 2.7.4.6 | HFBJIN_01030 | -
nucleoside triphosphate phosphohydrolase | H2O + dCTP => Phosphate + H+ + dCDP | cytosol | 3.6.1.15 | - | -
2'-Deoxyribonucleoside diphosphate:oxidized-thioredoxin 2'-oxidoreductase | H2O + trdox + 2'-Deoxyribonucleoside diphosphate <=> trdrd + Ribonucleoside diphosphate | cytosol | 1.17.4.1 | HFBJIN_01145 and HFBJIN_01150 | -
2'-Deoxyadenosine 5'-diphosphate:oxidized-thioredoxin 2'-oxidoreductase | ADP + trdrd => H2O + dADP + trdox | cytosol | 1.17.4.1 | HFBJIN_01145 and HFBJIN_01150 | -
ATP:dADP phosphotransferase | ATP + dADP <=> ADP + dATP | cytosol | 2.7.4.6 | HFBJIN_01030 | -
nucleoside triphosphate phosphohydrolase | H2O + dATP => Phosphate + H+ + dADP | cytosol | 3.6.1.15 | - | -
2'-Deoxyguanosine 5'-diphosphate:oxidized-thioredoxin 2'-oxidoreductase | GDP + trdrd => H2O + dGDP + trdox | cytosol | 1.17.4.1 | HFBJIN_01145 and HFBJIN_01150 | -
ATP:dGDP phosphotransferase | ATP + dGDP <=> ADP + dGTP | cytosol | 2.7.4.6 | HFBJIN_01030 | -
nucleoside triphosphate phosphohydrolase | H2O + dGTP => Phosphate + H+ + dGDP | cytosol | 3.6.1.15 | - | -
2'-Deoxyuridine 5'-diphosphate:oxidized-thioredoxin 2'-oxidoreductase | UDP + trdrd => H2O + dUDP + trdox | cytosol | 1.17.4.1 | HFBJIN_01145 and HFBJIN_01150 | -
ITP phosphohydrolase | H2O + ITP => Phosphate + H+ + IDP | cytosol | 3.6.1.15 | - | -
ATP:IDP phosphotransferase | ATP + IDP <=> ADP + ITP | cytosol | 2.7.4.6 | HFBJIN_01030 | -
ATP:dIDP phosphotransferase | ATP + dIDP <=> ADP + dITP | cytosol | 2.7.4.6 | HFBJIN_01030 | -
nucleoside-triphosphatase (dITP) | H2O + dITP => Phosphate + H+ + dIDP | cytosol | 3.6.1.15 | - | -

Genes: HFBJIN_02365, HFBJIN_02375, HFBJIN_01595, HFBJIN_05650, HFBJIN_06370, HFBJIN_10895, HFBJIN_11160, HFBJIN_14435, HFBJIN_14440, HFBJIN_17135, HFBJIN_17180, HFBJIN_01030, HFBJIN_02325, HFBJIN_00725, HFBJIN_25350, HFBJIN_01145, HFBJIN_01150